Drug metabolism - other enzymes in Paenibacillus senegalensis JC66
Subsystem of 1033743.3 (emmamglass/ProbioticsAndWomensHealth), a genome-scale metabolic model of Paenibacillus senegalensis JC66. It holds 9 reactions and 17 genes.
The model file names no subsystems; reactions are grouped by the subsystem or pathway that their identifiers have in BiGG, VMH, KEGG or MetaCyc, so a group may be only a fragment of its pathway.
Identifiers like lfu:HR49_04125 are KEGG genes, often of other species, which seem to stand in for this genome's matching genes.

reaction | equation | compartment | EC | gene rule | PMID
5'-deoxy-5-fluorocytidine aminohydrolase | 5'-Deoxy-5-fluorocytidine + H2O + H+ <=> Doxifluridine + NH3 | cytosol | 3.5.4.5 | lfu:HR49_04125 or dau:Daud_2046 or pnp:IJ22_09330 | -
5-fluorouridine:phosphate alpha-D-ribosyltransferase | 5-FU + Ribose 1-phosphate => 5-Fluorouridine + Phosphate | cytosol | 2.4.2.3 | lacy:A4V08_00285 | -
acetyl-CoA:acetylhydrazine N-acetyltransferase | Acetylhydrazine + Acetyl-CoA => Diacetylhydrazine + CoA | cytosol | 2.3.1.5 | pow:IJ21_44790 | -
acetyl-CoA: isoniazid N-acetyltransferase | Isoniazid + Acetyl-CoA => N-Acetylisoniazid + CoA | cytosol | 2.3.1.5 | pow:IJ21_44790 | -
6-Methylthiopurine 5'-Monophosphate Ribonucleotide:Diphosphate Phospho-D-Ribosyltransferase | 6-Methylmercaptopurine + PRPP <=> 6-Methylthioinosine-5'-monophosphate + PPi + H+ | cytosol | 2.4.2.8 | ppsc:EHS13_01595 | -
6-Thioinosine 5'-Monophosphate:Diphosphate Phospho-D-Ribosyltransferase | Mercaptopurine + PRPP <=> 6-Thioinosine 5'-monophosphate + PPi + H+ | cytosol | 2.4.2.8 | ppsc:EHS13_01595 | -
6-thioinosine 5'-monophosphate:NAD+ oxidoreductase | 6-Thioinosine 5'-monophosphate + H2O + NAD <=> 6-Thioxanthine 5'-monophosphate + NADH + H+ | cytosol | 1.1.1.205 | pow:IJ21_02670 or pfu:PF0285 or psab:PSAB_13165 or cau:Caur_0616 or nid:NPIRD3C_0486 or muc:MuYL_2352 or lut:Lupro_02375 or pcay:FRD00_27765 or mel:Metbo_0983 or mka:MK1600 | -
6-Thioxanthine 5'-Monophosphate:L-Glutamine Amido-Ligase (Amp-Forming) | H2O + ATP + L-Glutamine + 6-Thioxanthine 5'-monophosphate <=> 6-Thioguanosine monophosphate + PPi + AMP + L-Glutamate + 3 H+ | cytosol | 6.3.5.2 | pbj:VN24_06930 | -
6-Thioguanosine Monophosphate:Diphosphate Phospho-D-Ribosyltransferase | Thioguanine + PRPP <=> PPi + H+ + 6-Thioguanosine monophosphate | cytosol | 2.4.2.8 | ppsc:EHS13_01595 | -